2702.154 (emmamglass/bacterialvaginosis_interactions): Valine, leucine and isoleucine degradation
Organism: Gardnerella vaginalis
4 reactions and 3 genes.
The model file names no subsystems; reactions are grouped by the subsystem or pathway that their identifiers have in BiGG, VMH, KEGG or MetaCyc, so a group may be only a fragment of its pathway.
The model names genes by KEGG entries, such as gvh:HMPREF9231_0304. These are probably homologs, not this organism's own genes.

1. Propionyl-Coa Carboxylase (rxn20619_c), EC 6.4.1.3
   ATP + Propionyl-CoA + H2CO3 → D-methylmalonyl-CoA + ADP + Phosphate + H+  (cytosol)
   Genes: gvh:HMPREF9231_0304 or gvg:HMPREF0421_21230

2. Valine Transaminase (rxn38055_c), EC 2.6.1.42, 2.6.1.6
   2-Oxoglutarate + L-Valine ⇌ L-Glutamate + 3-Methyl-2-oxobutanoate  (cytosol)
   Genes: gvg:HMPREF0421_20722

3. Isoleucine Transaminase (rxn38053_c), EC 2.6.1.42
   L-Isoleucine + 2-Oxoglutarate ⇌ 3MOP + L-Glutamate  (cytosol)
   Genes: gvg:HMPREF0421_20722

4. BRANCHED-CHAINAMINOTRANSFERLEU-RXN (rxn38054_c), EC 2.6.1.42, 2.6.1.6, 2.6.1.67
   L-Leucine + 2-Oxoglutarate ⇌ 4MOP + L-Glutamate  (cytosol)
   Genes: gvg:HMPREF0421_20722

Genes: gvh:HMPREF9231_0304, gvg:HMPREF0421_21230, gvg:HMPREF0421_20722